Fructose and mannose metabolism in an organism or community that the file does not name
Subsystem of . (ModelSEED/MicrobiomeNotebooks), a genome-scale metabolic model of an organism or community that the file does not name. It holds 8 reactions and 11 genes.
The model file names no subsystems; reactions are grouped by the subsystem or pathway that their identifiers have in BiGG, VMH, KEGG or MetaCyc, so a group may be only a fragment of its pathway.

1. ATP:D-fructose-1-phosphate 6-phosphotransferase (rxn01492_c0), EC 2.7.1.56
   ATP + D-fructose-1-phosphate → ADP + H+ + D-fructose-1,6-bisphosphate  (cytosol)
   Genes: DDCNLE_07585

2. D-mannose aldose-ketose-isomerase (rxn00636_c0), EC 5.3.1.7
   D-Mannose ⇌ D-Fructose  (cytosol)
   Genes: DDCNLE_04290

3. D-Fructose 1-phosphate D-glyceraldehyde-3-phosphate-lyase (rxn01870_c0), EC 4.1.2.13
   D-fructose-1-phosphate ⇌ Glycerone-phosphate + D-Glyceraldehyde  (cytosol)
   Genes: DDCNLE_13780

4. GDP-L-fucose:NADP+ 4-oxidoreductase (3,5-epimerizing) (rxn03962_c0), EC 1.1.1.271
   NADP + GDP-L-fucose ⇌ NADPH + H+ + GDP-4-dehydro-D-rhamnose  (cytosol)
   Genes: DDCNLE_11980

5. D-Mannose 6-phosphate 1,6-phosphomutase (rxn01329_c0), EC 5.4.2.8
   D-mannose-6-phosphate ⇌ D-Mannose1-phosphate  (cytosol)
   Genes: DDCNLE_04575 or DDCNLE_11645 or DDCNLE_11965 or DDCNLE_11970 or DDCNLE_13930

6. GTP:alpha-D-mannose-1-phosphate guanylyltransferase (rxn00641_c0), EC 2.7.7.13
   GTP + D-Mannose1-phosphate → PPi + GDP-mannose  (cytosol)
   Genes: DDCNLE_11975

7. GDP-mannose 4,6-hydro-lyase (GDP-4-dehydro-6-deoxy-D-mannose-forming) (rxn00642_c0), EC 4.2.1.47
   GDP-mannose → H2O + GDP-4-dehydro-D-rhamnose  (cytosol)
   Genes: DDCNLE_11990

8. GDP:D-mannose-1-phosphate guanylyltransferase (rxn00640_c0), EC 2.7.7.22
   GDP + D-Mannose1-phosphate → Phosphate + GDP-mannose  (cytosol)
   Genes: DDCNLE_11975

Genes: DDCNLE_11990, DDCNLE_11975, DDCNLE_07585, DDCNLE_04290, DDCNLE_13780, DDCNLE_11980, DDCNLE_04575, DDCNLE_11645, DDCNLE_11965, DDCNLE_11970, DDCNLE_13930